B_thetaiotaomicron (behzadk/ParaGEM): Fatty Acid Metabolism
Organism: an organism or community that the file does not name
5 reactions.
The model file names no subsystems; reactions are grouped by the subsystem or pathway that their identifiers have in BiGG, VMH, KEGG or MetaCyc, so a group may be only a fragment of its pathway.

- ATP + 9 Coenzyme A + 7 Flavin adenine dinucleotide oxidized + 8 H2O + 8 Nicotinamide adenine dinucleotide + Octadecenoate (n-C18:1) → 9 Acetyl-CoA + AMP + 7 Flavin adenine dinucleotide reduced + 8 H+ + 8 Nicotinamide adenine dinucleotide - reduced + Diphosphate in the cytosol. FAO10, no gene assigned.
- H2O + Phosphatidylethanolamine (dihexadecanoyl, n-C16:0) → 2-Acyl-sn-glycero-3-phosphoethanolamine (n-C16:0) + H+ + Hexadecanoate (n-C16:0) in the cytosol. PLIPA1E160 (EC 3.1.1.32), no gene assigned.
- H2O + Phosphatidylethanolamine (dioctadecanoyl, n-C18:0) → 2-Acyl-sn-glycero-3-phosphoethanolamine (n-C18:0) + H+ + Octadecanoate (n-C18:0) in the cytosol. PLIPA1E180 (EC 3.1.1.32), no gene assigned.
- ATP + 9 Coenzyme A + 8 Flavin adenine dinucleotide oxidized + 8 H2O + 8 Nicotinamide adenine dinucleotide + Octadecanoate (n-C18:0) → 9 Acetyl-CoA + AMP + 8 Flavin adenine dinucleotide reduced + 8 H+ + 8 Nicotinamide adenine dinucleotide - reduced + Diphosphate in the cytosol. Fatty acid oxidation (octadecanoate), no gene assigned.
- 3 H+ + Malonyl-CoA + 2 Nicotinamide adenine dinucleotide phosphate - reduced + Octadecanoate (n-C18:0) → CO2 + Coenzyme A + H2O + 2 Nicotinamide adenine dinucleotide phosphate + Arachidic acid in the cytosol. FAS200, no gene assigned.